One subsystem of Path2Models BMID000000141576, a genome-scale metabolic model of Listeria monocytogenes serovar 1/2a (strain ATCC BAA-679 / EGD-e): 9 reactions and 9 genes.
The model assigns no subsystems; reactions are grouped by the KEGG pathway of their KEGG reaction, so a group may be only a fragment of its pathway. Arrows are two-way because the pipeline did not curate directions.

1. Hydrogen selenide:NADP+ oxidoreductase, EC 1.8.1.2, 1.8.1.9
   2 H(+) + 3 H2O + 3 NADP(+) + hydrogen selenide ⇌ 5 H(+) + selenous acid + 3 NADPH  (intracellular)
   Genes: lmo1961 or lmo2390 or trxB [lmo2478]
   KEGG R03596

2. Selenomethionine:tRNAMet ligase (AMP-forming), EC 6.1.1.10
   diphosphate(3-) + AMP + Sem-tRNA(Met) ⇌ L-selenomethionine + ATP + tRNA(Met)  (intracellular)
   Genes: metS [lmo0177]
   KEGG R04773

3. 5-methyltetrahydropteroyltri-L-glutamate:L-selenohomocysteine Se-methyltransferase, EC 2.1.1.13, 2.1.1.14
   5 H(+) + L-selenomethionine + tetrahydropteroyltri-L-glutamate(4-) ⇌ 5 H(+) + selenohomocysteine + 5-methyltetrahydropteroyltri-L-glutamate(4-)  (intracellular)
   Genes: lmo1681
   KEGG R09365

4. Selenocystathionine L-homocysteine-lyase (deaminating), EC 4.4.1.8
   2 H(+) + NH4(+) + pyruvate + selenohomocysteine ⇌ 2 H(+) + L-selenocystathionine + H2O  (intracellular)
   Genes: lmo1679 or lmo2370
   KEGG R04941

5. O-phosphorylhomoserine:selenocysteine Se-(3-amino-3-carboxypropyl)transferase, EC 2.5.1.-, 2.5.1.48
   H(+) + O-phosphonato-L-homoserine(2-) + L-selenocysteine zwitterion ⇌ H(+) + L-selenocystathionine + phosphate  (intracellular)
   Genes: lmo1680
   KEGG R04944

6. O4-succinyl-L-homoserine:L-selenocysteine Se-(3-amino-3-carboxypropyl)transferase, EC 2.5.1.48
   H(+) + L-selenocystathionine + succinate(2-) ⇌ L-selenocysteine zwitterion + O-succinyl-L-homoserinate(1-)  (intracellular)
   Genes: lmo1680
   KEGG R04946

7. L-selenocysteine selenide-lyase (L-alanine-forming), EC 4.4.1.16
   H(+) + L-alanine zwitterion + an oxidized electron acceptor + hydrogen selenide ⇌ AH2 + L-selenocysteine zwitterion  (intracellular)
   Genes: lmo2413
   KEGG R03599

8. Se-methyl-L-selenocysteine methaneselenol-lyase (deaminating; pyruvate-forming), EC 4.4.1.16
   H2O + Se-methyl-L-selenocysteine zwitterion ⇌ NH4(+) + pyruvate + methylselenol  (intracellular)
   Genes: lmo2413
   KEGG R09366

9. methaneselenol:NADP+ oxidoreductase, EC 1.8.1.9
   2 H2O + 2 NADP(+) + methylselenol ⇌ 2 H(+) + Methylselenic acid + 2 NADPH  (intracellular)
   Genes: lmo1961 or lmo2390 or trxB [lmo2478]
   KEGG R09372

Genes: lmo1961, lmo2390, trxB, metS, lmo1680, lmo2413, lmo1679, lmo2370, lmo1681

Subsystem: Selenocompound metabolism